AGORA2 Salmonella enterica subsp enterica serovar Agona str 57 A 08: O-glycan degradation
Organism: Salmonella enterica subsp enterica serovar Agona str 57 A 08
5 reactions and 4 genes.

1. GD1b synthase
   CMP-N-acetyl-beta-neuraminate(2-) + ganglioside GM1 <-> CMP + GD1b + proton  (cytosol)
   Genes: WP_000348074.1 or SA57_RS12280

2. GD2 synthase
   N-Acetyl-D-galactosaminyl-1,4-beta-N-acetylneuraminyl-2,3-alpha-D- galactosyl-1,4-beta-D-glucosylceramide + CMP-N-acetyl-beta-neuraminate(2-) <-> CMP + GD2 + proton  (cytosol)
   Genes: WP_000348074.1 or SA57_RS12280

3. GQ1 synthase
   CMP-N-acetyl-beta-neuraminate(2-) + GT1a <-> CMP + GQ1 + proton  (cytosol)
   Genes: WP_000348074.1 or SA57_RS12280

4. GT1b synthase
   CMP-N-acetyl-beta-neuraminate(2-) + N-acetylneuraminosyl-D-galactosyl-N-acetyl-D-galactosaminyl-(N-acetylneuraminosyl)-D-galactosyl-D-glucosylceramide dianion <-> CMP + GT1b + proton  (cytosol)
   Genes: WP_000348074.1 or SA57_RS12280

5. Sialidase, Cytosol (Neu2)
   GT1b + Water -> N-acetylneuraminate + GD1b  (cytosol)
   Genes: WP_006892188.1 or SA57_RS13225

Genes: WP_000348074.1, SA57_RS12280, WP_006892188.1, SA57_RS13225